One subsystem of SRR9274842.asm1 (Gibbons-Lab/2021_microbiome_course_data), a genome-scale metabolic model of an organism or community that the file does not name: 138 reactions and 87 genes.
The model file names no subsystems; reactions are grouped by the subsystem or pathway that their identifiers have in BiGG, VMH, KEGG or MetaCyc, so a group may be only a fragment of its pathway.

1. 2 Phosphoglycolate transport inout via proton symport
   2-Phosphoglycolate [extracellular space] + H+ [extracellular space] <=> 2-Phosphoglycolate [cytosol] + H+ [cytosol]

2. 3  AMP transport inout via proton symport
   3 AMP [extracellular space] + H+ [extracellular space] => 3 AMP [cytosol] + H+ [cytosol]

3. 3  CMP transport in via proton symport
   3 CMP [extracellular space] + H+ [extracellular space] => 3 CMP [cytosol] + H+ [cytosol]

4. 3 methylbutanoic acid transport H symport
   3 methylbutanoic acid [cytosol] + H+ [cytosol] <=> 3 methylbutanoic acid [extracellular space] + H+ [extracellular space]

5. 3  UMP transport in via proton symport
   3 UMP [extracellular space] + H+ [extracellular space] => 3 UMP [cytosol] + H+ [cytosol]

6. MNXR68734
   4-Hydroxy-benzyl alcohol [extracellular space] <=> 4-Hydroxy-benzyl alcohol [cytosol]

7. Trans-4-Hydroxy-L-proline transport (transport mechanism unknown - evidence from biolog data)
   Trans 4 Hydroxy L proline [extracellular space] <=> Trans 4 Hydroxy L proline [cytosol]

8. 5-Dehydro-D-gluconate transport (transport mechanism unknown - evidence from biolog data)
   5-Dehydro-D-gluconate [extracellular space] <=> 5-Dehydro-D-gluconate [cytosol]

9. L-alanine transport via ABC system
   L-Alanine [extracellular space] + ATP [cytosol] + H2O [cytosol] => ADP [cytosol] + L-Alanine [cytosol] + H+ [cytosol] + Phosphate [cytosol]
   Genes: k141_239_19 or k141_320_146 or k141_38_10 or k141_48_38

10. L-arabinose transport via proton symport
   L-Arabinose [extracellular space] + H+ [extracellular space] => L-Arabinose [cytosol] + H+ [cytosol]
   Genes: k141_36_47 or k141_375_86

11. L asparagine reversible transport via proton symport
   L-Asparagine [extracellular space] + H+ [extracellular space] => L-Asparagine [cytosol] + H+ [cytosol]
   Genes: k141_150_61

12. L-aspartate transport via ABC system, EC 3.6.3.21
   L-Aspartate [extracellular space] + ATP [cytosol] + H2O [cytosol] => ADP [cytosol] + L-Aspartate [cytosol] + H+ [cytosol] + Phosphate [cytosol]
   Genes: k141_239_19 or k141_320_146 or k141_361_20 or k141_48_38

13. L aspartate reversible transport via proton symport
   L-Aspartate [extracellular space] + H+ [extracellular space] => L-Aspartate [cytosol] + H+ [cytosol]
   Genes: k141_150_61

14. Biotin ABC transporter
   ATP [cytosol] + Biotin [extracellular space] + H2O [cytosol] => ADP [cytosol] + Biotin [cytosol] + H+ [cytosol] + Phosphate [cytosol]
   Genes: k141_300_55 and k141_306_95

15. Calcium efflux  via ABC system, EC 3.6.3.8
   ATP [cytosol] + Calcium [cytosol] + H2O [cytosol] => ADP [cytosol] + Calcium [extracellular space] + H+ [cytosol] + Phosphate [cytosol]
   Genes: k141_181_120

16. Cytochrome c peroxidase
   2 Ferrocytochrome c C42H53FeN8O6S2 [cytosol] + Hydrogen peroxide [periplasm] => 2 Ferricytochrome c C42H52FeN8O6S2 [cytosol] + 2 H2O [periplasm]

17. Cadmium transport out via ABC system, EC 3.6.3.3, 3.6.3.46
   ATP [cytosol] + Cadmium [cytosol] + H2O [cytosol] => ADP [cytosol] + Cadmium [extracellular space] + H+ [cytosol] + Phosphate [cytosol]
   Genes: k141_108_20 or k141_137_71

18. Choline sulfate transport in via ABC system
   ATP [cytosol] + Choline sulfate [extracellular space] + H2O [cytosol] => ADP [cytosol] + Choline sulfate [cytosol] + H+ [cytosol] + Phosphate [cytosol]
   Genes: k141_100_43

19. L-carnitine transport via ABC system
   ATP [cytosol] + L-Carnitine [extracellular space] + H2O [cytosol] => ADP [cytosol] + L-Carnitine [cytosol] + H+ [cytosol] + Phosphate [cytosol]
   Genes: k141_100_43

20. Chromate transport out via proton antiport
   Chromate [cytosol] + H+ [extracellular space] => Chromate [extracellular space] + H+ [cytosol]
   Genes: k141_423_73

21. L-cysteine transport via ABC system, EC 3.6.3.21
   ATP [cytosol] + L-Cysteine [extracellular space] + H2O [cytosol] => ADP [cytosol] + L-Cysteine [cytosol] + H+ [cytosol] + Phosphate [cytosol]
   Genes: k141_239_19 or k141_320_146 or k141_361_20 or k141_48_38

22. Major Facilitator(MFS) TCDB:2.A.1.14.6
   Chloride [extracellular space] <=> Chloride [cytosol]
   Genes: k141_375_75

23. D-alanine transport via proton symport
   D-Alanine [extracellular space] + H+ [extracellular space] => D-Alanine [cytosol] + H+ [cytosol]
   Genes: k141_239_71

24. Dodecanoate transport via proton symport
   Dodecanoate (n-C12:0) [periplasm] + H+ [periplasm] => Dodecanoate (n-C12:0) [cytosol] + H+ [cytosol]

25. 5-Deoxy-D-ribose transport by diffusion
   5'-deoxyribose [cytosol] => 5'-deoxyribose [extracellular space]

26. D-serine transport via proton symport
   H+ [extracellular space] + D-Serine [extracellular space] => H+ [cytosol] + D-Serine [cytosol]
   Genes: k141_239_71

27. 1-deoxy-d-xyluose transport
   1-deoxy-D-xylulose [extracellular space] <=> 1-deoxy-D-xylulose [periplasm]

28. Iron (II) transport via ABC system
   ATP [cytosol] + Fe2+ [extracellular space] + H2O [cytosol] => ADP [cytosol] + Fe2+ [cytosol] + H+ [cytosol] + Phosphate [cytosol]
   Genes: k141_358_7 or k141_491_71

29. Iron (III) transport via ABC system, EC 3.6.3.30
   ATP [cytosol] + Iron (Fe3+) [extracellular space] + H2O [cytosol] => ADP [cytosol] + Iron (Fe3+) [cytosol] + H+ [cytosol] + Phosphate [cytosol]
   Genes: k141_105_220 or k141_239_40 or k141_239_41 or k141_358_7 or k141_48_13 or (k141_239_41 and k141_358_7)

30. Iron  III  dicitrate transport via ABC system
   ATP [cytosol] + 2 Citrate [extracellular space] + Iron (Fe3+) [extracellular space] + H2O [cytosol] => ADP [cytosol] + 2 Citrate [cytosol] + Iron (Fe3+) [cytosol] + H+ [cytosol] + Phosphate [cytosol]
   Genes: k141_150_2 or k141_239_40 or k141_491_19 or k141_556_21 or (k141_194_4 and k141_358_6) or (k141_239_40 and k141_358_6) or (k141_358_6 and k141_491_19)

31. D-fructose transport in via proton symport (periplasm)
   D-Fructose [periplasm] + H+ [periplasm] => D-Fructose [cytosol] + H+ [cytosol]
   Genes: k141_36_47

32. Galactarate transport in via proton symport
   D Galactarate [extracellular space] + H+ [extracellular space] => D Galactarate [cytosol] + H+ [cytosol]
   Genes: k141_364_120

33. Galactomannan transport via ABC system
   ATP [cytosol] + Galactomannan(n=4 repeat units mannose, alpha-1,4 man) [extracellular space] + H2O [cytosol] => ADP [cytosol] + Galactomannan(n=4 repeat units mannose, alpha-1,4 man) [cytosol] + H+ [cytosol] + Phosphate [cytosol]
   Genes: k141_38_8

34. Galactomannan transport via ABC system
   ATP [cytosol] + Galactomannan(n=6 repeat units mannose, alpha-1,4 man) [extracellular space] + H2O [cytosol] => ADP [cytosol] + Galactomannan(n=6 repeat units mannose, alpha-1,4 man) [cytosol] + H+ [cytosol] + Phosphate [cytosol]
   Genes: k141_38_8

35. Galactitol transport via PEP:Pyr PTS
   Galactitol [extracellular space] + Phosphoenolpyruvate [cytosol] => Galactitol 1-phosphate [cytosol] + Pyruvate [cytosol]
   Genes: k141_364_122

36. D-galacturonate transport via proton symport, reversible
   D-Galacturonate [extracellular space] + H+ [extracellular space] => D-Galacturonate [cytosol] + H+ [cytosol]
   Genes: k141_364_120

37. D galactose transport in via proton symport
   D-Galactose [extracellular space] + H+ [extracellular space] => D-Galactose [cytosol] + H+ [cytosol]
   Genes: k141_273_22 or k141_36_47

38. Glucomannan transport via ABC system
   ATP [cytosol] + Glucomannan (n=4 repeat units, glc beta-1,4 man) [extracellular space] + H2O [cytosol] => ADP [cytosol] + Glucomannan (n=4 repeat units, glc beta-1,4 man) [cytosol] + H+ [cytosol] + Phosphate [cytosol]
   Genes: k141_38_8

39. Glucomannan transport via ABC system
   ATP [cytosol] + Glucomannan (n=6 repeat units, glc beta-1,4 man) [extracellular space] + H2O [cytosol] => ADP [cytosol] + Glucomannan (n=6 repeat units, glc beta-1,4 man) [cytosol] + H+ [cytosol] + Phosphate [cytosol]
   Genes: k141_38_8

40. D-glucuronate transport via proton symport, reversible
   D-Glucuronate [extracellular space] + H+ [extracellular space] => D-Glucuronate [cytosol] + H+ [cytosol]
   Genes: k141_364_120

41. L-glutamine transport via ABC system, EC 3.6.3.21
   ATP [cytosol] + L-Glutamine [extracellular space] + H2O [cytosol] => ADP [cytosol] + L-Glutamine [cytosol] + H+ [cytosol] + Phosphate [cytosol]
   Genes: k141_239_19 or k141_320_146 or k141_350_10 or k141_361_20 or k141_48_38

42. Glucan transport via ATP transporter
   ATP [cytosol] + Beta-1,3/1,4-glucan (Barley, n=6, Glc beta1->3,4 Glc) [extracellular space] + H2O [cytosol] => ADP [cytosol] + Beta-1,3/1,4-glucan (Barley, n=6, Glc beta1->3,4 Glc) [cytosol] + H+ [cytosol] + Phosphate [cytosol]

43. Glucan transport via ATP transporter
   ATP [cytosol] + Beta-1,3/1,4-glucan (Barley, n=4, Glc beta1->3,4 Glc) [extracellular space] + H2O [cytosol] => ADP [cytosol] + Beta-1,3/1,4-glucan (Barley, n=4, Glc beta1->3,4 Glc) [cytosol] + H+ [cytosol] + Phosphate [cytosol]

44. L-glutamate transport via ABC system, EC 3.6.3.21
   ATP [cytosol] + L-Glutamate [extracellular space] + H2O [cytosol] => ADP [cytosol] + L-Glutamate [cytosol] + H+ [cytosol] + Phosphate [cytosol]
   Genes: k141_185_23 or k141_239_19 or k141_320_146 or k141_361_20 or k141_48_38

45. Glycine betaine transport via ABC system
   ATP [cytosol] + Glycine betaine [extracellular space] + H2O [cytosol] => ADP [cytosol] + Glycine betaine [cytosol] + H+ [cytosol] + Phosphate [cytosol]
   Genes: k141_100_43 or (k141_100_43 and k141_100_44) or (k141_100_43 and k141_100_44 and k141_100_45) or (k141_100_43 and k141_100_44 and k141_446_12)

46. Glycine transport via ABC system
   ATP [cytosol] + Glycine [periplasm] + H2O [cytosol] => ADP [cytosol] + Glycine [cytosol] + H+ [cytosol] + Phosphate [cytosol]
   Genes: k141_38_10 or k141_38_8

47. Glutathione transport
   ATP [cytosol] + Reduced glutathione [extracellular space] + H2O [cytosol] => ADP [cytosol] + Reduced glutathione [cytosol] + H+ [cytosol] + Phosphate [cytosol]
   Genes: k141_361_20

48. H2s transport (diffusion)
   Hydrogen sulfide [cytosol] <=> Hydrogen sulfide [extracellular space]
   Genes: none (spontaneous)

49. Heme transport via ABC system, EC 3.6.3.41
   ATP [cytosol] + H2O [cytosol] + Protoheme [extracellular space] => ADP [cytosol] + H+ [cytosol] + Protoheme [cytosol] + Phosphate [cytosol]
   Genes: k141_105_277

50. Hexanesulfonate transport via ABC system
   ATP [cytosol] + H2O [cytosol] + Hexanesulfonate [extracellular space] => ADP [cytosol] + H+ [cytosol] + Hexanesulfonate [cytosol] + Phosphate [cytosol]
   Genes: k141_150_22

51. L-histidine transport via ABC system, EC 3.6.3.21
   ATP [cytosol] + H2O [cytosol] + L-Histidine [extracellular space] => ADP [cytosol] + H+ [cytosol] + L-Histidine [cytosol] + Phosphate [cytosol]
   Genes: k141_239_19 or k141_320_146 or k141_38_8 or k141_48_38

52. Hydroxymethl pyrimidine phosphate ABC transport
   4-Amino-5-hydroxymethyl-2-methylpyrimidine [extracellular space] + ATP [cytosol] + H2O [cytosol] => 4-Amino-5-hydroxymethyl-2-methylpyrimidine [cytosol] + ADP [cytosol] + H+ [cytosol] + Phosphate [cytosol]
   Genes: k141_423_76 or k141_491_19

53. L-isoleucine transport via ABC system
   ATP [cytosol] + H2O [cytosol] + L-Isoleucine [extracellular space] => ADP [cytosol] + H+ [cytosol] + L-Isoleucine [cytosol] + Phosphate [cytosol]
   Genes: k141_239_19 or k141_320_146 or k141_38_10 or k141_48_38

54. Myo-Inositol transport (transport mechanism unknown - evidence from biolog data)
   Myo-Inositol [extracellular space] <=> Myo-Inositol [cytosol]

55. Inositol transport in via proton symport
   H+ [extracellular space] + Myo-Inositol [extracellular space] => H+ [cytosol] + Myo-Inositol [cytosol]
   Genes: k141_36_47

56. Cysteate transport via ABC system
   L-Cysteate [extracellular space] + ATP [cytosol] + H2O [cytosol] => L-Cysteate [cytosol] + ADP [cytosol] + H+ [cytosol] + Phosphate [cytosol]
   Genes: k141_150_22

57. L-leucine transport via ABC system
   ATP [cytosol] + H2O [cytosol] + L-Leucine [extracellular space] => ADP [cytosol] + H+ [cytosol] + L-Leucine [cytosol] + Phosphate [cytosol]
   Genes: k141_239_19 or k141_320_146 or k141_38_10 or k141_48_38

58. L leucine reversible transport via proton symport
   H+ [extracellular space] + L-Leucine [extracellular space] => H+ [cytosol] + L-Leucine [cytosol]
   Genes: k141_364_180

59. Laminoribiose transport via ABC-transporter
   ATP [cytosol] + H2O [cytosol] + Laminaribiose [extracellular space] => ADP [cytosol] + H+ [cytosol] + Laminaribiose [cytosol] + Phosphate [cytosol]

60. MALTHPabc
   ATP [cytosol] + H2O [cytosol] + Maltoheptaose [extracellular space] => ADP [cytosol] + H+ [cytosol] + Maltoheptaose [cytosol] + Phosphate [cytosol]

61. D-Malate transport (transport mechanism unknown - evidence from biolog data)
   D-Malate [extracellular space] <=> D-Malate [cytosol]

62. L malate reversible transport via proton symport
   H+ [extracellular space] + L-Malate [extracellular space] => H+ [cytosol] + L-Malate [cytosol]
   Genes: k141_150_61

63. Mannotetraose transport via ABC transporter
   ATP [cytosol] + H2O [cytosol] + Mannotetraose [extracellular space] => ADP [cytosol] + H+ [cytosol] + Mannotetraose [cytosol] + Phosphate [cytosol]

64. L methionine R oxide transport via ABC system
   ATP [cytosol] + H2O [cytosol] + L methionine R oxide [extracellular space] => ADP [cytosol] + H+ [cytosol] + L methionine R oxide [cytosol] + Phosphate [cytosol]
   Genes: k141_100_43 or k141_345_42

65. L methionine S oxide transport via ABC system
   ATP [cytosol] + H2O [cytosol] + L Methionine S oxide [extracellular space] => ADP [cytosol] + H+ [cytosol] + L Methionine S oxide [cytosol] + Phosphate [cytosol]
   Genes: k141_100_43 or k141_345_42

66. L-methionine transport via ABC system
   ATP [cytosol] + H2O [cytosol] + L-Methionine [extracellular space] => ADP [cytosol] + H+ [cytosol] + L-Methionine [cytosol] + Phosphate [cytosol]
   Genes: k141_100_43 or k141_239_19 or k141_320_146 or k141_345_42 or k141_48_38 or k141_503_5

67. Methanesulfonate transport via ABC system
   ATP [cytosol] + H2O [cytosol] + Methanesulfonate [extracellular space] => ADP [cytosol] + H+ [cytosol] + Methanesulfonate [cytosol] + Phosphate [cytosol]
   Genes: k141_150_22

68. NADH: quinone oxidoreductas, NQR-type
   4 H+ [cytosol] + Sodium [cytosol] + Nicotinamide adenine dinucleotide - reduced [cytosol] + Ubiquinone-8 [cytosol] => 3 H+ [periplasm] + Sodium [periplasm] + Nicotinamide adenine dinucleotide [cytosol] + Ubiquinol-8 [cytosol]
   Genes: k141_100_10 and k141_100_11 and k141_100_7 and k141_100_9

69. Potassium/sodium symport system (periplasm)
   Potassium [periplasm] + Sodium [periplasm] => Potassium [cytosol] + Sodium [cytosol]
   Genes: k141_300_85

70. Potassium transport via uniport (facilitated diffusion)
   Potassium [extracellular space] <=> Potassium [cytosol]
   Genes: k141_247_36

71. NAKtr
   Potassium [cytosol] + Sodium [extracellular space] => Potassium [extracellular space] + Sodium [cytosol]
   Genes: k141_332_57

72. Potassium ABC transporter, EC 3.6.3.10, 3.6.3.12
   ATP [cytosol] + H2O [cytosol] + Potassium [extracellular space] => ADP [cytosol] + H+ [cytosol] + Potassium [cytosol] + Phosphate [cytosol]
   Genes: k141_100_38 or k141_100_39 or k141_38_32 or (k141_100_38 and k141_100_39) or (k141_100_37 and k141_100_38 and k141_100_39)

73. Sodium proton antiporter (H:NA is 2)
   2 H+ [extracellular space] + Sodium [cytosol] => 2 H+ [cytosol] + Sodium [extracellular space]
   Genes: k141_361_9 or k141_364_78 or (k141_361_9 and k141_465_3) or (k141_364_77 and k141_364_78)

74. Ammonia ireversible transport (periplasm)
   H+ [periplasm] + Ammonium [periplasm] => H+ [cytosol] + Ammonium [cytosol]
   Genes: k141_446_166

75. Octadecenoate transport via proton symport
   H+ [periplasm] + Octadecenoate (n-C18:1) [periplasm] => H+ [cytosol] + Octadecenoate (n-C18:1) [cytosol]

76. OXAt_1
   Oxalate [extracellular space] <=> Oxalate [cytosol]

77. PIMEtr
   Pimelate [extracellular space] => Pimelate [cytosol]

78. Phosphate transport via ABC system, EC 3.6.3.27
   ATP [cytosol] + H2O [cytosol] + Phosphate [extracellular space] => ADP [cytosol] + H+ [cytosol] + 2 Phosphate [cytosol]
   Genes: k141_446_102 or k141_446_103 or k141_446_104 or k141_556_23 or (k141_446_102 and k141_446_103) or (k141_446_102 and k141_446_104) or (k141_446_102 and k141_446_103 and k141_446_104) or (k141_446_102 and k141_446_104 and k141_446_105) or (k141_446_102 and k141_446_103 and k141_446_104 and k141_446_105)

79. Phosphate transport in/out via three Na+ symporter
   3 Sodium [extracellular space] + Phosphate [extracellular space] => 3 Sodium [cytosol] + Phosphate [cytosol]
   Genes: k141_452_62

80. Inorganic diphosphatase (sodium translocation)
   H2O [cytosol] + Sodium [cytosol] + Diphosphate [cytosol] => H+ [cytosol] + Sodium [extracellular space] + 2 Phosphate [cytosol]
   Genes: k141_320_91

81. Propanoyl phosphate transport (transport mechanism unknown - evidence from biolog data)
   Propanoyl phosphate [extracellular space] <=> Propanoyl phosphate [cytosol]

82. Diphosphate transport in via ABC system
   ATP [cytosol] + H2O [cytosol] + Diphosphate [extracellular space] => ADP [cytosol] + H+ [cytosol] + Phosphate [cytosol] + Diphosphate [cytosol]
   Genes: k141_446_102 and k141_446_104 and k141_446_105

83. Diphosphate transporter,
   H+ [extracellular space] + Diphosphate [extracellular space] => H+ [cytosol] + Diphosphate [cytosol]
   Genes: k141_556_23

84. L-proline transport via ABC system
   ATP [cytosol] + H2O [cytosol] + L-Proline [extracellular space] => ADP [cytosol] + H+ [cytosol] + Phosphate [cytosol] + L-Proline [cytosol]
   Genes: k141_100_43 or k141_105_220 or k141_239_19 or k141_320_146 or k141_48_38 or (k141_100_43 and k141_100_44) or (k141_100_43 and k141_100_44 and k141_100_45)

85. Putrescine transport via ABC system, EC 3.6.3.31
   ATP [cytosol] + H2O [cytosol] + Putrescine [extracellular space] => ADP [cytosol] + H+ [cytosol] + Phosphate [cytosol] + Putrescine [cytosol]
   Genes: k141_48_13 or (k141_48_13 and k141_48_14 and k141_48_15) or (k141_48_13 and k141_48_15 and k141_48_16) or (k141_48_13 and k141_48_14 and k141_48_15 and k141_48_16)

86. Agmatine/putrescine antiporter (periplasm)
   Agmatine [periplasm] + Putrescine [cytosol] <=> Agmatine [cytosol] + Putrescine [periplasm]

87. Raffinose transport in via proton symport
   H+ [extracellular space] + Raffinose [extracellular space] => H+ [cytosol] + Raffinose [cytosol]

88. Riboflavin transport in via proton symport
   H+ [extracellular space] + Riboflavin C17H20N4O6 [extracellular space] => H+ [cytosol] + Riboflavin C17H20N4O6 [cytosol]
   Genes: k141_300_55 and k141_306_95

89. SALCt
   Salicylate [extracellular space] <=> Salicylate [cytosol]

90. L-serine transport via ABC system (periplasm)
   ATP [cytosol] + H2O [cytosol] + L-Serine [periplasm] => ADP [cytosol] + H+ [cytosol] + Phosphate [cytosol] + L-Serine [cytosol]
   Genes: k141_38_10

91. Siderophore Mediated Iron Acquisition: Staphyloferrin A transport via ABC
   ATP [cytosol] + H2O [cytosol] + Iron bound extracellular staphyloferrin B [extracellular space] => ADP [cytosol] + Fe2+ [cytosol] + H+ [cytosol] + Phosphate [cytosol] + Staphyloferrin B [cytosol]
   Genes: k141_358_7

92. STFRNBt
   Staphyloferrin B [cytosol] => Staphyloferrin B [extracellular space]

93. Siderophore Mediated Iron Acquisition: Staphyloferrin B transport via ABC
   ATP [cytosol] + H2O [cytosol] + Iron bound extracellular staphyloferrin A [extracellular space] => ADP [cytosol] + Fe2+ [cytosol] + H+ [cytosol] + Phosphate [cytosol] + Staphyloferrin A [cytosol]
   Genes: k141_358_7

94. Siderophore Mediated Iron Acquisition: Staphyloferrin A export
   ATP [cytosol] + H2O [cytosol] + Staphyloferrin A [cytosol] => ADP [cytosol] + H+ [cytosol] + Phosphate [cytosol] + Staphyloferrin A [extracellular space]
   Genes: k141_358_7

95. Sulfate transport in via proton symport
   H+ [extracellular space] + Sulfate [extracellular space] => H+ [cytosol] + Sulfate [cytosol]
   Genes: k141_105_257

96. Spermidine transport via ABC system, EC 3.6.3.31
   ATP [cytosol] + H2O [cytosol] + Spermidine [extracellular space] => ADP [cytosol] + H+ [cytosol] + Phosphate [cytosol] + Spermidine [cytosol]
   Genes: k141_48_13 or k141_48_15 or (k141_48_13 and k141_48_14 and k141_48_15) or (k141_48_13 and k141_48_15 and k141_48_16)

97. Sucrose ABC transporter (periplasm)
   ATP [cytosol] + H2O [cytosol] + Sucrose [periplasm] => ADP [cytosol] + H+ [cytosol] + Phosphate [cytosol] + Sucrose [cytosol]
   Genes: k141_100_43

98. Sulfate transport via ABC system, EC 3.6.3.25
   ATP [cytosol] + H2O [cytosol] + Sulfate [extracellular space] => ADP [cytosol] + H+ [cytosol] + Phosphate [cytosol] + Sulfate [cytosol]
   Genes: k141_105_257 or k141_350_10 or k141_38_8

99. Sulfur diffusion
   Sulfur [extracellular space] <=> Sulfur [cytosol]
   Genes: none (spontaneous)

100. D-tartrate transport (transport mechanism unknown - evidence from biolog data)
   D-tartrate [extracellular space] <=> D-tartrate [cytosol]

101. Taurine transport via ABC system, EC 3.6.3.36
   ATP [cytosol] + H2O [cytosol] + Taurine [extracellular space] => ADP [cytosol] + H+ [cytosol] + Phosphate [cytosol] + Taurine [cytosol]
   Genes: k141_150_22

102. Thiamine transport via ABC system
   ATP [cytosol] + H2O [cytosol] + Thiamin [extracellular space] => ADP [cytosol] + H+ [cytosol] + Phosphate [cytosol] + Thiamin [cytosol]
   Genes: k141_423_76 or k141_491_19

103. Tetradecanoate transport via proton symport
   H+ [periplasm] + Tetradecanoate (n-C14:0) [periplasm] => H+ [cytosol] + Tetradecanoate (n-C14:0) [cytosol]

104. Urate permease
   H+ [extracellular space] + Urate [extracellular space] => H+ [cytosol] + Urate [cytosol]
   Genes: k141_550_69

105. Uracil transport in via proton symport
   H+ [extracellular space] + Uracil [extracellular space] => H+ [cytosol] + Uracil [cytosol]
   Genes: k141_550_69

106. L-valine transport via ABC system
   ATP [cytosol] + H2O [cytosol] + L-Valine [extracellular space] => ADP [cytosol] + H+ [cytosol] + Phosphate [cytosol] + L-Valine [cytosol]
   Genes: k141_239_19 or k141_320_146 or k141_38_10 or k141_48_38

107. L valine reversible transport via proton symport
   H+ [extracellular space] + L-Valine [extracellular space] => H+ [cytosol] + L-Valine [cytosol]
   Genes: k141_364_180

108. Xanthine transport in via proton symport
   H+ [extracellular space] + Xanthine [extracellular space] => H+ [cytosol] + Xanthine [cytosol]
   Genes: k141_550_69

109. Xylotriose ABC transport
   ATP [cytosol] + H2O [cytosol] + Xylotriose [extracellular space] => ADP [cytosol] + H+ [cytosol] + Phosphate [cytosol] + Xylotriose [cytosol]

110. Oligo-xylan ABC transport
   ATP [cytosol] + H2O [cytosol] + Xylan (4 backbone units, 1 glcur side chain) [extracellular space] => ADP [cytosol] + H+ [cytosol] + Phosphate [cytosol] + Xylan (4 backbone units, 1 glcur side chain) [cytosol]

111. Xylobiose ABC transport
   ATP [cytosol] + H2O [cytosol] + Xylobiose [extracellular space] => ADP [cytosol] + H+ [cytosol] + Phosphate [cytosol] + Xylobiose [cytosol]

112. D-xylose transport via ABC system
   ATP [cytosol] + H2O [cytosol] + D-Xylose [extracellular space] => ADP [cytosol] + H+ [cytosol] + Phosphate [cytosol] + D-Xylose [cytosol]
   Genes: k141_100_103

113. D-xylose transport in via proton symport
   H+ [extracellular space] + D-Xylose [extracellular space] => H+ [cytosol] + D-Xylose [cytosol]
   Genes: k141_36_47

114. Zinc transport via ABC system, EC 3.6.3.5
   ATP [cytosol] + H2O [cytosol] + Zinc [extracellular space] => ADP [cytosol] + H+ [cytosol] + Phosphate [cytosol] + Zinc [cytosol]
   Genes: k141_105_220 or k141_108_20 or (k141_100_89 and k141_364_210) or (k141_105_219 and k141_105_220) or (k141_105_220 and k141_364_210)

115. Facilitated diffusion
   Folate [extracellular space] => Folate [cytosol]
   Genes: k141_300_55 and k141_306_95

116. Acetoin transport via ABC system
   R Acetoin [extracellular space] + ATP [cytosol] + H2O [cytosol] => R Acetoin [cytosol] + ADP [cytosol] + H+ [cytosol] + Phosphate [cytosol]
   Genes: k141_320_146 or (k141_185_23 and k141_194_4)

117. Acetoin efflux  via ABC system
   R Acetoin [cytosol] + ATP [cytosol] + H2O [cytosol] => R Acetoin [extracellular space] + ADP [cytosol] + H+ [cytosol] + Phosphate [cytosol]
   Genes: k141_185_23 and k141_194_4

118. Choline transport via ABC system
   ATP [cytosol] + Choline [extracellular space] + H2O [cytosol] => ADP [cytosol] + Choline [cytosol] + H+ [cytosol] + Phosphate [cytosol]
   Genes: k141_100_43 or (k141_100_43 and k141_100_44 and k141_446_12)

119. T00114b
   ATP [cytosol] + Choline [cytosol] + H2O [cytosol] => ADP [cytosol] + Choline [extracellular space] + H+ [cytosol] + Phosphate [cytosol]
   Genes: k141_100_43

120. Cobalt (Co+2) transport via diffusion (extracellular to cytoplasm)
   Co2+ [cytosol] <=> Co2+ [extracellular space]
   Genes: k141_105_204 or k141_464_65 or k141_556_28

121. Cobalt transport via ABC system
   ATP [cytosol] + Co2+ [extracellular space] + H2O [cytosol] => ADP [cytosol] + Co2+ [cytosol] + H+ [cytosol] + Phosphate [cytosol]
   Genes: k141_105_277 or k141_150_22 or k141_511_11 or (k141_105_277 and k141_306_95)

122. Copper transport via ABC system, EC 3.6.3.4
   ATP [cytosol] + Copper [extracellular space] + H2O [cytosol] => ADP [cytosol] + Copper [cytosol] + H+ [cytosol] + Phosphate [cytosol]
   Genes: k141_137_71

123. Copper export via ATPase, EC 3.6.3.4
   ATP [cytosol] + Copper [cytosol] + H2O [cytosol] => ADP [cytosol] + Copper [extracellular space] + H+ [cytosol] + Phosphate [cytosol]
   Genes: k141_137_71

124. LACLt2
   L-Lactate [extracellular space] <=> L-Lactate [cytosol]
   Genes: k141_556_18

125. Malate HNa lactate antiporter
   2 H+ [extracellular space] + L-Lactate [cytosol] + L-Malate [extracellular space] + Sodium [cytosol] => 2 H+ [cytosol] + L-Lactate [extracellular space] + L-Malate [cytosol] + Sodium [extracellular space]
   Genes: k141_465_3

126. D-methionine transport via ABC system
   ATP [cytosol] + H2O [cytosol] + D-Methionine [extracellular space] => ADP [cytosol] + H+ [cytosol] + D-Methionine [cytosol] + Phosphate [cytosol]
   Genes: k141_100_43 or k141_345_42 or k141_48_38 or k141_503_5 or (k141_100_44 and k141_361_20)

127. Methionine antiporter
   H+ [extracellular space] + D-Methionine [cytosol] => H+ [cytosol] + D-Methionine [extracellular space]
   Genes: k141_137_100

128. Magnesium transport via ABC system, EC 3.6.3.2
   ATP [cytosol] + H2O [cytosol] + Magnesium [extracellular space] => ADP [cytosol] + H+ [cytosol] + Magnesium [cytosol] + Phosphate [cytosol]
   Genes: k141_464_65

129. Magnesium transport in/out via permease (no H+)
   Magnesium [cytosol] <=> Magnesium [extracellular space]
   Genes: k141_100_22 or k141_105_204 or k141_364_242 or k141_464_65 or k141_556_28

130. Manganese transport via ABC system, EC 3.6.3.35
   ATP [cytosol] + H2O [cytosol] + Manganese [extracellular space] => ADP [cytosol] + H+ [cytosol] + Manganese [cytosol] + Phosphate [cytosol]
   Genes: k141_105_220 or k141_137_94 or (k141_105_220 and k141_364_210)

131. Mn2t
   2 H+ [extracellular space] + Manganese [cytosol] => 2 H+ [cytosol] + Manganese [extracellular space]
   Genes: k141_150_16

132. Manganese transport in via proton symport
   H+ [extracellular space] + Manganese [extracellular space] => H+ [cytosol] + Manganese [cytosol]
   Genes: k141_150_16

133. Molybdate transport via ABC system, EC 3.6.3.29
   ATP [cytosol] + H2O [cytosol] + Molybdate [extracellular space] => ADP [cytosol] + H+ [cytosol] + Molybdate [cytosol] + Phosphate [cytosol]
   Genes: k141_48_15 and k141_503_5

134. T06232b, EC 3.6.3.29
   ATP [cytosol] + H2O [cytosol] + Molybdate [cytosol] => ADP [cytosol] + H+ [cytosol] + Molybdate [extracellular space] + Phosphate [cytosol]
   Genes: k141_48_15 and k141_503_5

135. Nickel transport via ABC system, EC 3.6.3.24
   ATP [cytosol] + H2O [cytosol] + Nickel [extracellular space] => ADP [cytosol] + H+ [cytosol] + Nickel [cytosol] + Phosphate [cytosol]
   Genes: k141_361_20 or k141_38_29

136. Nickel transport in/out via permease(noH+)
   Nickel [cytosol] <=> Nickel [extracellular space]
   Genes: k141_556_28

137. D-ribose transport via ABC system, EC 3.6.3.17
   ATP [cytosol] + H2O [cytosol] + D-Ribose [extracellular space] => ADP [cytosol] + H+ [cytosol] + Phosphate [cytosol] + D-Ribose [cytosol]
   Genes: k141_100_103 or k141_511_11 or (k141_100_103 and k141_38_80)

138. D ribose transport out via ABC system
   ATP [cytosol] + H2O [cytosol] + D-Ribose [cytosol] => ADP [cytosol] + H+ [cytosol] + Phosphate [cytosol] + D-Ribose [extracellular space]
   Genes: k141_511_11

Subsystem: Transport